1946118.0 (lanl/friendlyNets): Propanoate metabolism
Organism: Blautia sp. UBA2945
7 reactions and 15 genes.
The model file names no subsystems; reactions are grouped by the subsystem or pathway that their identifiers have in BiGG, VMH, KEGG or MetaCyc, so a group may be only a fragment of its pathway.

1. (S)-methylmalonyl-CoA carboxy-lyase (propanoyl-CoA-forming) (rxn00672_c0), EC 4.1.1.41, 4.1.1.94, 7.2.4.3
   H+ + D-methylmalonyl-CoA → CO2 + Propionyl-CoA  (cytosol)
   Genes: WP_015524871.1 or WP_021650515.1 or WP_015524872.1

2. propanoyl-CoA:formate C-propanoyltransferase (rxn04794_c0), EC 2.3.1.-, 2.3.1.54
   CoA + 2-Oxobutyrate ⇌ Formate + Propionyl-CoA  (cytosol)
   Genes: WP_227589026.1 or WP_021651549.1 or WP_021650649.1

3. propanoyl-CoA:phosphate propanoyltransferase (rxn00670_c0), EC 2.3.1.-, 2.3.1.222, 2.3.1.8
   Phosphate + Propionyl-CoA ⇌ Propionyl phosphate + CoA  (cytosol)
   Genes: WP_015525244.1

4. glycerone-phosphate phosphate-lyase (methylglyoxal-forming) (rxn00748_c0), EC 4.2.3.3
   Glycerone-phosphate → 2-Oxopropanal + Phosphate  (cytosol)
   Genes: WP_015524908.1

5. aldose reductase (methylglyoxal) (rxn01832_c0), EC 1.1.1.-
   NADPH + H+ + 2-Oxopropanal ⇌ Acetol + NADP  (cytosol)
   Genes: WP_015524359.1

6. Propane-1,3-diol:NAD+ 1-oxidoreductase (rxn01710_c0), EC 1.1.1.1, 1.1.1.202
   Propanal + NADH + H+ ⇌ Optal + NAD  (cytosol)
   Genes: WP_044962213.1 or WP_044962122.1 or WP_021652191.1 or WP_015526214.1 or WP_021652167.1 or WP_021651538.1

7. 2-oxobutanoate:ferredoxin 2-oxidoreductase (CoA-propanoylating) (rxn14178_c0), EC 1.2.7.1, 1.2.7.2
   CoA + 2-Oxobutyrate + 2 Oxidizedferredoxin → CO2 + H+ + Propionyl-CoA + 2 Reducedferredoxin  (cytosol)

Genes: WP_015524871.1, WP_021650515.1, WP_015524872.1, WP_227589026.1, WP_021651549.1, WP_021650649.1, WP_015524908.1, WP_015525244.1, WP_015524359.1, WP_044962213.1, WP_044962122.1, WP_021652191.1, WP_015526214.1, WP_021652167.1, WP_021651538.1